One subsystem of GCA_900106755.1 (dienerlab/2026_strain_course), a genome-scale metabolic model of an organism or community that the file does not name: 25 reactions.

reaction | equation | compartment | EC | gene rule | PMID
2,5-dioxopentanoate:NADP+ 5-oxidoreductase | H2O + NADP + 2,5-Dioxopentanoate <-> 2 H+ + NADPH + 2-Oxoglutarate | cytosol | 1.2.1.3 | - | -
Acetaldehyde:NAD+ oxidoreductase | H2O + NAD + Acetaldehyde -> 2 H+ + NADH + Acetate | cytosol | 1.2.1.3 | - | -
3-aminopropanal:NAD+ oxidoreductase | 2 H+ + NADH + beta-Alanine <-> H2O + NAD + 3-Aminopropanal | cytosol | 1.2.1.3 | - | -
D-Glyceraldehyde:NAD+ oxidoreductase | H2O + NAD + D-Glyceraldehyde -> 2 H+ + NADH + Glycerate | cytosol | 1.2.1.3 | - | -
4-Aminobutyraldehyde:NAD+ oxidoreductase | H2O + NADP + 4-Aminobutanal -> 2 H+ + NADPH + GABA | cytosol | 1.2.1.3 | - | -
4-aminobutanal:NAD+ 1-oxidoreductase | H2O + NAD + 4-Aminobutanal -> 2 H+ + NADH + GABA | cytosol | 1.2.1.3 | - | -
Indole-3-acetaldehyde:NAD+ oxidoreductase | H2O + NAD + Indoleacetaldehyde <-> 2 H+ + NADH + Indoleacetate | cytosol | 1.2.1.3 | - | -
2-Propyn-1-al:NAD+ oxidoreductase | H2O + NAD + 2-Propyn-1-al <-> 2 H+ + NADH + Propynoate | cytosol | 1.2.1.3 | - | -
D-Glucuronolactone:NAD+ oxidoreductase | 2 H2O + NAD + Glucurone -> 3 H+ + NADH + D-Glucarate | cytosol | 1.2.1.3 | - | -
4-Trimethylammoniobutanal:NAD+ 1-oxidoreductase | H2O + NAD + 4-Trimethylammoniobutanal <-> 2 H+ + NADH + gamma-butyrobetaine | cytosol | 1.2.1.3 | - | -
3,4-Dihydroxyphenylacetaldehyde:NAD+ oxidoreductase | H2O + NAD + Protocatechuatealdehyde <-> 2 H+ + NADH + Homoprotocatechuate | cytosol | 1.2.1.3 | - | -
(S)-Methylmalonate semialdehyde:NAD+ oxidoreductase | H2O + NAD + 3-Oxo-2-methylpropanoate <-> 2 H+ + NADH + Methylmalonate | cytosol | 1.2.1.3 | - | -
Imidazole acetaldehyde:NAD+ oxidoreductase | H2O + NAD + Imidazole acetaldehyde <-> 2 H+ + NADH + 4-Imidazoleacetate | cytosol | 1.2.1.3 | - | -
3alpha,7alpha-Dihydroxy-5beta-cholestan-26-al:NAD+ oxidoreductase | H2O + NAD + 3alpha,7alpha-Dihydroxy-5beta-cholestan-26-al <-> 2 H+ + NADH + 3alpha,7alpha-Dihydroxy-5beta-cholestanate | cytosol | 1.2.1.3 | - | -
3,4-Dihydroxymandelaldehyde:NAD+ oxidoreductase | H2O + NAD + 3,4-Dihydroxymandelaldehyde <-> 2 H+ + NADH + Dihydroxymandelic acid | cytosol | 1.2.1.3 | - | -
3-Methoxy-4-hydroxyphenylglycolaldehyde:NAD+ oxidoreductase | H2O + NAD + 3-Methoxy-4-hydroxyphenylglycolaldehyde <-> 2 H+ + NADH + Vanillylmandelic acid | cytosol | 1.2.1.3 | - | -
5-Hydroxyindoleacetaldehyde:NAD+ oxidoreductase | H2O + NAD + 5-Hydroxyindoleacetaldehyde <-> 2 H+ + NADH + 5-Hydroxyindoleacetate | cytosol | 1.2.1.3 | - | -
N4-Acetylaminobutanal:NAD+ oxidoreductase | H2O + NAD + N4-Acetylaminobutanal <-> 2 H+ + NADH + 4-Acetamidobutanoate | cytosol | 1.2.1.3 | - | -
Chloroacetaldehyde:NAD+ oxidoreductase | H2O + NAD + 2-Chloroethanal <-> 2 H+ + NADH + Chloroacetic acid | cytosol | 1.2.1.3 | - | -
Aldehyde:NAD+ oxidoreductase | H2O + NAD + Perillaldehyde <-> 2 H+ + NADH + Perillic acid | cytosol | 1.2.1.3 | - | -
1-octanal dehydrogenase (NAD+) | H2O + NAD + octanal <-> 2 H+ + NADH + octanoate | cytosol | 1.2.1.3 | - | -
fatty aldehyde dehydrogenase | H2O + NAD + 1-Octanal <-> 2 H+ + NADH + octanoate | cytosol | 1.2.1.3 | - | -
aldehyde dehydrogenase, putative / antiquitin, putative | H2O + NADP + Acetaldehyde -> 2 H+ + NADPH + Acetate | cytosol | 1.2.1.3 | - | -
3-Butyn-1-al:NAD+ oxidoreductase | H2O + NAD + 3-Butyn-1-al <-> 2 H+ + NADH + 3-Butynoate | cytosol | 1.2.1.3 | - | -
ALDEHYDE DEHYDROGENASE | H2O + NAD + 2-Oxopropanal -> Pyruvate + 2 H+ + NADH | cytosol | 1.2.1.3 | - | -

Subsystem: hypotaurine degradation